MetaCyc:heme b biosynthesis I (aerobic) in an organism or community that the file does not name
Subsystem of Model Exported from COBRA Toolbox (emilpaulitz/PCM), a genome-scale metabolic model of an organism or community that the file does not name. It holds 7 reactions and 6 genes.

- O2, oxygen + 2 H+, proton + Coproporphyrinogen_III → 2 H2O, water + Protoporphyrinogen_IX + 2 CO2, carbon dioxide in the chloroplast. coproporphyrinogen III oxidase d0 (EC 1.3.3.3), encoded by ATShahdara_1G12360.
- 3 O2, oxygen + Protoporphyrinogen_IX → 3 Hydrogen peroxide + Protoporphyrin in the chloroplast. protoporphyrinogen-IX:oxygen oxidoreductase (EC 1.3.3.4), encoded by ATShahdara_4G11820.
- Protoporphyrin + Fe2+ → Heme + 2 H+, proton in the chloroplast. protoheme ferro-lyase (protoporphyrin-forming), encoded by ATShahdara_5G32650.
- Heme + 2 H+, proton → Protoporphyrin + Fe2+ in the chloroplast. protoheme ferro-lyase (protoporphyrin-forming) (reversible), encoded by ATShahdara_5G32650.
- O2, oxygen + 2 H+, proton + Coproporphyrinogen_III → 2 H2O, water + Protoporphyrinogen_IX + 2 CO2, carbon dioxide in the chloroplast. coproporphyrinogen III oxidase d0 (EC 1.3.3.3), encoded by ATShahdara_4G13440.
- 4 H+, proton + Uroporphyrinogen_III → Coproporphyrinogen_III + 4 CO2, carbon dioxide in the chloroplast. uroporphyrinogen III decarboxylase d0 (EC 4.1.1.37), encoded by ATShahdara_2G38560.
- 4 H+, proton + Uroporphyrinogen_III → Coproporphyrinogen_III + 4 CO2, carbon dioxide in the chloroplast. uroporphyrinogen III decarboxylase d0 (EC 4.1.1.37), encoded by ATShahdara_3G18640.

Genes: ATShahdara_1G12360, ATShahdara_4G13440, ATShahdara_5G32650, ATShahdara_4G11820, ATShahdara_2G38560, ATShahdara_3G18640